AGORA2 Streptococcus agalactiae MRI Z1 038: Transport, extracellular (part 1 of 3)
Organism: Streptococcus agalactiae MRI Z1 038
454 reactions and 123 genes.

- 1-hydroxy S-ibuprofen-glucuronide [extracellular space] + H+ [extracellular space] => 1-hydroxy S-ibuprofen-glucuronide [cytosol] + H+ [cytosol]. Glucuronate transport in via proton symport (in),1-hydroxy S-ibuprofen-glucuronide, no gene assigned.
- 1-hydroxy S-ibuprofen [cytosol] => 1-hydroxy S-ibuprofen [extracellular space]. beta-glucuronidase reaction product export,1-hydroxy S-ibuprofen, no gene assigned.
- 1-OH-midazolam-glucuronide [extracellular space] + H+ [extracellular space] => 1-OH-midazolam-glucuronide [cytosol] + H+ [cytosol]. Glucuronate transport in via proton symport 1-OH-midazolam-glucuronide, no gene assigned.
- 1-OH-midazolam [cytosol] => 1-OH-midazolam [extracellular space]. beta-glucuronidase reaction product export 1-OH-midazolam, no gene assigned.
- 2-hydroxy-atorvastatin-acyl-glucuronide [extracellular space] + H+ [extracellular space] => 2-hydroxy-atorvastatin-acyl-glucuronide [cytosol] + H+ [cytosol]. Glucuronate transport in via proton symport 2-hydroxy-atorvastatin-acyl-glucuronide, no gene assigned.
- 2-hydroxy-atorvastatin-acid / ortho-hydroxy-atorvastatin acid [cytosol] => 2-hydroxy-atorvastatin-acid / ortho-hydroxy-atorvastatin acid [extracellular space]. beta-glucuronidase reaction product export 2-hydroxy-atorvastatin-acid / ortho-hydroxy-atorvastatin acid, no gene assigned.
- 2-hydroxy-atorvastatin-lactone-glucuronide [extracellular space] + H+ [extracellular space] => 2-hydroxy-atorvastatin-lactone-glucuronide [cytosol] + H+ [cytosol]. Glucuronate transport in via proton symport 2-hydroxy-atorvastatin-lactone-glucuronide, no gene assigned.
- 2-hydroxy-atorvastatin-lactone / ortho-hydroxy-atorvastatin lactone [cytosol] => 2-hydroxy-atorvastatin-lactone / ortho-hydroxy-atorvastatin lactone [extracellular space]. beta-glucuronidase reaction product export 2-hydroxy-atorvastatin-lactone / ortho-hydroxy-atorvastatin lactone, no gene assigned.
- 2-hydroxy S-ibuprofen-glucuronide [extracellular space] + H+ [extracellular space] => 2-hydroxy S-ibuprofen-glucuronide [cytosol] + H+ [cytosol]. Glucuronate transport in via proton symport (in),2-hydroxy S-ibuprofen-glucuronide, no gene assigned.
- 2-hydroxy-S-ibuprofen [cytosol] => 2-hydroxy-S-ibuprofen [extracellular space]. beta-glucuronidase reaction product export,2-hydroxy-S-ibuprofen, no gene assigned.
- 2-Hydroxy Carbamazepine Glucuronide [extracellular space] + H+ [extracellular space] => 2-Hydroxy Carbamazepine Glucuronide [cytosol] + H+ [cytosol]. Glucuronate transport in via proton symport 2-Hydroxy Carbamazepine Glucuronide, no gene assigned.
- 2-Hydroxycarbamazepine [cytosol] => 2-Hydroxycarbamazepine [extracellular space]. beta-glucuronidase reaction product export 2-Hydroxycarbamazepine, no gene assigned.
- 2-Hydroxymetronidazole Glucuronide [extracellular space] + H+ [extracellular space] => 2-Hydroxymetronidazole Glucuronide [cytosol] + H+ [cytosol]. Glucuronate transport in via proton symport 2-Hydroxymetronidazole Glucuronide, no gene assigned.
- 2-Hydroxymetronidazole [cytosol] => 2-Hydroxymetronidazole [extracellular space]. beta-glucuronidase reaction product export 2-Hydroxymetronidazole, no gene assigned.
- 3-hydroxy S-ibuprofen-glucuronide [extracellular space] + H+ [extracellular space] => 3-hydroxy S-ibuprofen-glucuronide [cytosol] + H+ [cytosol]. Glucuronate transport in via proton symport (in),3-hydroxy S-ibuprofen-glucuronide, no gene assigned.
- 3-hydroxy S-ibuprofen [cytosol] => 3-hydroxy S-ibuprofen [extracellular space]. beta-glucuronidase reaction product export,3-hydroxy S-ibuprofen, no gene assigned.
- 3-methoxy-acetaminophen [cytosol] => 3-methoxy-acetaminophen [extracellular space]. beta-glucuronidase reaction product export 3-methoxy-acetaminophen, no gene assigned.
- 3-Hydroxy Carbamazepine Glucuronide [extracellular space] + H+ [extracellular space] => 3-Hydroxy Carbamazepine Glucuronide [cytosol] + H+ [cytosol]. Glucuronate transport in via proton symport 3-Hydroxy Carbamazepine Glucuronide, no gene assigned.
- 3-Hydroxycarbamazepine [cytosol] => 3-Hydroxycarbamazepine [extracellular space]. beta-glucuronidase reaction product export 3-Hydroxycarbamazepine, no gene assigned.
- 3-Hydroxydesloratadine Glucuronide [extracellular space] + H+ [extracellular space] => 3-Hydroxydesloratadine Glucuronide [cytosol] + H+ [cytosol]. Glucuronate transport in via proton symport 3-Hydroxydesloratadine Glucuronide, no gene assigned.
- 3-Hydroxydesloratadine [cytosol] => 3-Hydroxydesloratadine [extracellular space]. beta-glucuronidase reaction product export 3-Hydroxydesloratadine, no gene assigned.
- 3-Hydroxy N-Desethylamiodarone Glucuronide (3-Hydroxy_MDEA_Glc) (M15) [extracellular space] + H+ [extracellular space] => 3-Hydroxy N-Desethylamiodarone Glucuronide (3-Hydroxy_MDEA_Glc) (M15) [cytosol] + H+ [cytosol]. Glucuronate transport in via proton symport 3-Hydroxy N-Desethylamiodarone Glucuronide (3-Hydroxy_MDEA_Glc) (M15), no gene assigned.
- 3-Hydroxy N-Desethylamiodarone (3-Hydroxy_MDEA) (M8) [cytosol] => 3-Hydroxy N-Desethylamiodarone (3-Hydroxy_MDEA) (M8) [extracellular space]. beta-glucuronidase reaction product export 3-Hydroxy N-Desethylamiodarone (3-Hydroxy_MDEA) (M8), no gene assigned.
- 3-Hydroxymorphinan O-Glucuronide [extracellular space] + H+ [extracellular space] => 3-Hydroxymorphinan O-Glucuronide [cytosol] + H+ [cytosol]. Glucuronate transport in via proton symport 3-Hydroxymorphinan O-Glucuronide, no gene assigned.
- 3-Hydroxymorphinan [cytosol] => 3-Hydroxymorphinan [extracellular space]. beta-glucuronidase reaction product export 3-Hydroxymorphinan, no gene assigned.
- 4-Dehydroxytempol 1-O-Glucuronide [extracellular space] + H+ [extracellular space] => 4-Dehydroxytempol 1-O-Glucuronide [cytosol] + H+ [cytosol]. Glucuronate transport in via proton symport 4-Dehydroxytempol 1-O-Glucuronide, no gene assigned.
- 4-Dehydroxytempol [cytosol] => 4-Dehydroxytempol [extracellular space]. beta-glucuronidase reaction product export 4-Dehydroxytempol, no gene assigned.
- 4-OH-midazolam-glucuronide [extracellular space] + H+ [extracellular space] => 4-OH-midazolam-glucuronide [cytosol] + H+ [cytosol]. Glucuronate transport in via proton symport 4-OH-midazolam-glucuronide, no gene assigned.
- 4-OH-midazolam [cytosol] => 4-OH-midazolam [extracellular space]. beta-glucuronidase reaction product export 4-OH-midazolam, no gene assigned.
- 4-Hydroxydiclofenac Glucuronide [extracellular space] + H+ [extracellular space] => 4-Hydroxydiclofenac Glucuronide [cytosol] + H+ [cytosol]. Glucuronate transport in via proton symport 4-Hydroxydiclofenac Glucuronide, no gene assigned.
- 4-Hydroxydiclofenac [cytosol] => 4-Hydroxydiclofenac [extracellular space]. beta-glucuronidase reaction product export 4-Hydroxydiclofenac, no gene assigned.
- 4-Hydroxybenzyl Ketoprofen Glucuronide [extracellular space] + H+ [extracellular space] => 4-Hydroxybenzyl Ketoprofen Glucuronide [cytosol] + H+ [cytosol]. Glucuronate transport in via proton symport 4-Hydroxybenzyl Ketoprofen Glucuronide, no gene assigned.
- 4-Hydroxybenzyl Ketoprofen [cytosol] => 4-Hydroxybenzyl Ketoprofen [extracellular space]. beta-glucuronidase reaction product export 4-Hydroxybenzyl Ketoprofen, no gene assigned.
- 4-Hydroxy Levamisole Glucuronide [extracellular space] + H+ [extracellular space] => 4-Hydroxy Levamisole Glucuronide [cytosol] + H+ [cytosol]. Glucuronate transport in via proton symport 4-Hydroxy Levamisole Glucuronide, no gene assigned.
- 4-Hydroxy Levamisole (M1) [cytosol] => 4-Hydroxy Levamisole (M1) [extracellular space]. beta-glucuronidase reaction product export 4-Hydroxy Levamisole (M1), no gene assigned.
- 4-Hydroxymethamphetamine Glucuronide [extracellular space] + H+ [extracellular space] => 4-Hydroxymethamphetamine Glucuronide [cytosol] + H+ [cytosol]. Glucuronate transport in via proton symport 4-Hydroxymethamphetamine Glucuronide, no gene assigned.
- 4-Hydroxymethamphetamine [cytosol] => 4-Hydroxymethamphetamine [extracellular space]. beta-glucuronidase reaction product export 4-Hydroxymethamphetamine, no gene assigned.
- 4-Hydroxypropranolol Glucuronide [extracellular space] + H+ [extracellular space] => 4-Hydroxypropranolol Glucuronide [cytosol] + H+ [cytosol]. Glucuronate transport in via proton symport 4-Hydroxypropranolol Glucuronide, no gene assigned.
- 4-Hydroxypropanolol [cytosol] => 4-Hydroxypropanolol [extracellular space]. beta-glucuronidase reaction product export 4-Hydroxypropanolol, no gene assigned.
- 4-Hydroxy Triazolam Glucuronide [extracellular space] + H+ [extracellular space] => 4-Hydroxy Triazolam Glucuronide [cytosol] + H+ [cytosol]. Glucuronate transport in via proton symport 4-Hydroxy Triazolam Glucuronide, no gene assigned.
- 4-Hydroxytriazolam [cytosol] => 4-Hydroxytriazolam [extracellular space]. beta-glucuronidase reaction product export 4-Hydroxytriazolam, no gene assigned.
- 4-Hydroxyvoriconazole Glucuronide [extracellular space] + H+ [extracellular space] => 4-Hydroxyvoriconazole Glucuronide [cytosol] + H+ [cytosol]. Glucuronate transport in via proton symport 4-Hydroxyvoriconazole Glucuronide, no gene assigned.
- 4-Hydroxyvoriconazole [cytosol] => 4-Hydroxyvoriconazole [extracellular space]. beta-glucuronidase reaction product export 4-Hydroxyvoriconazole, no gene assigned.
- 5-hydroxy-fluvastatin-glucuronide [extracellular space] + H+ [extracellular space] => 5-hydroxy-fluvastatin-glucuronide [cytosol] + H+ [cytosol]. Glucuronate transport in via proton symport 5-hydroxy-fluvastatin-glucuronide, no gene assigned.
- 5-hydroxy-fluvastatin [cytosol] => 5-hydroxy-fluvastatin [extracellular space]. beta-glucuronidase reaction product export 5-hydroxy-fluvastatin, no gene assigned.
- 5-Hydroxy-Sulfapyridine-O-Glucuronide [extracellular space] + H+ [extracellular space] => 5-Hydroxy-Sulfapyridine-O-Glucuronide [cytosol] + H+ [cytosol]. Glucuronate transport in via proton symport 5-Hydroxy-Sulfapyridine-O-Glucuronide, no gene assigned.
- 5-Hydroxy-Sulfapyridine [cytosol] => 5-Hydroxy-Sulfapyridine [extracellular space]. beta-glucuronidase reaction product export 5-Hydroxy-Sulfapyridine, no gene assigned.
- 6-beta-OH-gliclazide-glucuronide [extracellular space] + H+ [extracellular space] => 6-beta-OH-gliclazide-glucuronide [cytosol] + H+ [cytosol]. Glucuronate transport in via proton symport 6-beta-OH-gliclazide-glucuronide, no gene assigned.
- 6-beta-OH-gliclazide [cytosol] => 6-beta-OH-gliclazide [extracellular space]. beta-glucuronidase reaction product export 6-beta-OH-gliclazide, no gene assigned.
- 6-hydroxy-fluvastatin-glucuronide [extracellular space] + H+ [extracellular space] => 6-hydroxy-fluvastatin-glucuronide [cytosol] + H+ [cytosol]. Glucuronate transport in via proton symport 6-hydroxy-fluvastatin-glucuronide, no gene assigned.
- 6-hydroxy-fluvastatin [cytosol] => 6-hydroxy-fluvastatin [extracellular space]. beta-glucuronidase reaction product export 6-hydroxy-fluvastatin, no gene assigned.
- 7-beta-OH-gliclazide-glucuronide [extracellular space] + H+ [extracellular space] => 7-beta-OH-gliclazide-glucuronide [cytosol] + H+ [cytosol]. Glucuronate transport in via proton symport (in),7-beta-OH-gliclazide-glucuronide, no gene assigned.
- 7-beta-OH-gliclazide [cytosol] => 7-beta-OH-gliclazide [extracellular space]. beta-glucuronidase reaction product export,7-beta-OH-gliclazide, no gene assigned.
- 7-hydroxy-Efavirenz Glucuronide [extracellular space] + H+ [extracellular space] => 7-hydroxy-Efavirenz Glucuronide [cytosol] + H+ [cytosol]. Glucuronate transport in via proton symport 7-hydroxy-Efavirenz Glucuronide, no gene assigned.
- 7-hydroxy-Efavirenz [cytosol] => 7-hydroxy-Efavirenz [extracellular space]. beta-glucuronidase reaction product export 7-hydroxy-Efavirenz, no gene assigned.
- 8,14-Dihydroxyefavirenz Glucuronide [extracellular space] + H+ [extracellular space] => 8,14-Dihydroxyefavirenz Glucuronide [cytosol] + H+ [cytosol]. Glucuronate transport in via proton symport 8 14-Dihydroxyefavirenz Glucuronide, no gene assigned.
- 8,14-Dihydroxyefavirenz [cytosol] => 8,14-Dihydroxyefavirenz [extracellular space]. beta-glucuronidase reaction product export 8 14-Dihydroxyefavirenz, no gene assigned.
- 8-hydroxy-Efavirenz Glucuronide [extracellular space] + H+ [extracellular space] => 8-hydroxy-Efavirenz Glucuronide [cytosol] + H+ [cytosol]. Glucuronate transport in via proton symport 8-hydroxy-Efavirenz Glucuronide, no gene assigned.
- 8-hydroxy-Efavirenz [cytosol] => 8-hydroxy-Efavirenz [extracellular space]. beta-glucuronidase reaction product export 8-hydroxy-Efavirenz, no gene assigned.
- Acetaldehyde [extracellular space] <=> Acetaldehyde [cytosol]. Acetaldehyde Reversible Transport, no gene assigned. MetaNetX MNXR95212.
- N-acetyl-D-glucosamine [extracellular space] + H+ [extracellular space] => N-acetyl-D-glucosamine [cytosol] + H+ [cytosol]. N-acetylglucosamine transport via proton symport irreversible, no gene assigned.
- N-acetyl-D-glucosamine [extracellular space] + Phosphoenolpyruvate [cytosol] => N-acetyl-D-glucosamine 6-phosphate(2-) [cytosol] + Pyruvate [cytosol]. N-Acetyl-D-glucosamine transport via PEP:Pyr PTS (EC 2.7.1.69), encoded by SAG0145_RS214555 and unknown genes. MetaNetX MNXR81468.
- Acetaminophen glucuronide [extracellular space] + H+ [extracellular space] => Acetaminophen glucuronide [cytosol] + H+ [cytosol]. Glucuronate transport in via proton symport Acetaminophen glucuronide, no gene assigned.
- Acetaminophen Glucuronide [extracellular space] + H+ [extracellular space] => Acetaminophen Glucuronide [cytosol] + H+ [cytosol]. Glucuronate transport in via proton symport Acetaminophen Glucuronide, no gene assigned.
- acetaminophen/ paracetamol [cytosol] => acetaminophen/ paracetamol [extracellular space]. beta-glucuronidase reaction product export Acetaminophen, no gene assigned.
- N-acetylneuraminate [extracellular space] + ATP [cytosol] + H2O [cytosol] => N-acetylneuraminate [cytosol] + ADP [cytosol] + H+ [cytosol] + phosphate [cytosol]. N-acetylneuraminic acid uptake via ABC transporter, no gene assigned.
- (R)-Acetoin [extracellular space] <=> (R)-Acetoin [cytosol]. R acetoin diffusion, no gene assigned.
- Acetyl 4-Aminobenzoylglycine Glucuronide [extracellular space] + H+ [extracellular space] => Acetyl 4-Aminobenzoylglycine Glucuronide [cytosol] + H+ [cytosol]. Glucuronate transport in via proton symport Acetyl 4-Aminobenzoylglycine Glucuronide, no gene assigned.
- Acetyl 4-Aminobenzoylglycine [cytosol] => Acetyl 4-Aminobenzoylglycine [extracellular space]. beta-glucuronidase reaction product export Acetyl 4-Aminobenzoylglycine, no gene assigned.
- Acetate [extracellular space] <=> Acetate [cytosol]. acetate transporter, no gene assigned.
- L-alanyl-L-aspartate [extracellular space] + ATP [cytosol] + H2O [cytosol] => ADP [cytosol] + L-alanyl-L-aspartate [cytosol] + H+ [cytosol] + phosphate [cytosol]. L-alanyl-L-aspartate transport via ABC system, encoded by SAG0145_RS216380 or (SAG0145_RS215780 or SAG0145_RS216370) or (SAG0145_RS215775 or SAG0145_RS216375) or (SAG0145_RS212025 or SAG0145_RS216360). MetaNetX MNXR66728.
- L-alanyl-L-glutamine [extracellular space] + ATP [cytosol] + H2O [cytosol] => ADP [cytosol] + L-alanyl-L-glutamine [cytosol] + H+ [cytosol] + phosphate [cytosol]. L-alanyl-L-glutamine transport via ABC system, encoded by SAG0145_RS216380 or (SAG0145_RS216370 or SAG0145_RS215780) or (SAG0145_RS216375 or SAG0145_RS215775) or (SAG0145_RS216360 or SAG0145_RS212025). MetaNetX MNXR66733.
- L-alanyl-L-glutamate [extracellular space] + ATP [cytosol] + H2O [cytosol] => ADP [cytosol] + L-alanyl-L-glutamate [cytosol] + H+ [cytosol] + phosphate [cytosol]. L-alanyl-L-glutamate transport via ABC system, encoded by SAG0145_RS216380 or (SAG0145_RS216370 or SAG0145_RS215780) or (SAG0145_RS215775 or SAG0145_RS216375) or (SAG0145_RS216360 or SAG0145_RS212025). MetaNetX MNXR27782.
- L-alanylglycine [extracellular space] + ATP [cytosol] + H2O [cytosol] => ADP [cytosol] + L-alanylglycine [cytosol] + H+ [cytosol] + phosphate [cytosol]. L-alanylglycine transport via ABC system, encoded by SAG0145_RS216380 or (SAG0145_RS216370 or SAG0145_RS215780) or (SAG0145_RS216375 or SAG0145_RS215775) or (SAG0145_RS212025 or SAG0145_RS216360). MetaNetX MNXR66734.
- L-alanyl-L-histidine [extracellular space] + ATP [cytosol] + H2O [cytosol] => ADP [cytosol] + L-alanyl-L-histidine [cytosol] + H+ [cytosol] + phosphate [cytosol]. L-alanyl-L-histidine transport via ABC system, encoded by SAG0145_RS216380 or (SAG0145_RS215780 or SAG0145_RS216370) or (SAG0145_RS215775 or SAG0145_RS216375) or (SAG0145_RS216360 or SAG0145_RS212025). MetaNetX MNXR66735.
- L-alanyl-L-leucine [extracellular space] + ATP [cytosol] + H2O [cytosol] => ADP [cytosol] + L-alanyl-L-leucine [cytosol] + H+ [cytosol] + phosphate [cytosol]. L-alanyl-L-leucine transport via ABC system, encoded by SAG0145_RS216380 or (SAG0145_RS215780 or SAG0145_RS216370) or (SAG0145_RS215775 or SAG0145_RS216375) or (SAG0145_RS212025 or SAG0145_RS216360). MetaNetX MNXR66736.
- L-alanyl-L-threonine [extracellular space] + ATP [cytosol] + H2O [cytosol] => ADP [cytosol] + L-alanyl-L-threonine [cytosol] + H+ [cytosol] + phosphate [cytosol]. L-alanyl-L-threonine transport via ABC system, encoded by SAG0145_RS216380 or (SAG0145_RS215780 or SAG0145_RS216370) or (SAG0145_RS216375 or SAG0145_RS215775) or (SAG0145_RS212025 or SAG0145_RS216360). MetaNetX MNXR79909.
- L-alanine [extracellular space] + H+ [extracellular space] <=> L-alanine [cytosol] + H+ [cytosol]. L-Alanine Reversible Transport via Proton Symport, no gene assigned. MetaNetX MNXR95704.
- 4-Hydroxyalprazolam Glucuronide [extracellular space] + H+ [extracellular space] => 4-Hydroxyalprazolam Glucuronide [cytosol] + H+ [cytosol]. Glucuronate transport in via proton symport 4-Hydroxyalprazolam Glucuronide, no gene assigned.
- 4-Hydroxyalprazolam [cytosol] => 4-Hydroxyalprazolam [extracellular space]. beta-glucuronidase reaction product export 4-Hydroxyalprazolam, no gene assigned.
- Alpha-Hydroxyalprazolam Glucuronide [extracellular space] + H+ [extracellular space] => Alpha-Hydroxyalprazolam Glucuronide [cytosol] + H+ [cytosol]. Glucuronate transport in via proton symport Alpha-Hydroxyalprazolam Glucuronide, no gene assigned.
- Alpha-Hydroxyalprazolam [cytosol] => Alpha-Hydroxyalprazolam [extracellular space]. beta-glucuronidase reaction product export Alpha-Hydroxyalprazolam, no gene assigned.
- Desmethylalfentanil Glucuronide (AM14 Glucuronide) [extracellular space] + H+ [extracellular space] => Desmethylalfentanil Glucuronide (AM14 Glucuronide) [cytosol] + H+ [cytosol]. Glucuronate transport in via proton symport Desmethylalfentanil Glucuronide (AM14 Glucuronide), no gene assigned.
- Desmethylalfentanil (AM14) [cytosol] => Desmethylalfentanil (AM14) [extracellular space]. beta-glucuronidase reaction product export Desmethylalfentanil (AM14), no gene assigned.
- AM1c (cyclosporine) [cytosol] => AM1c (cyclosporine) [extracellular space]. beta-glucuronidase reaction product export AM1c (cyclosporine), no gene assigned.
- AM1c-glucuronide (cyclosporine) [extracellular space] + H+ [extracellular space] => AM1c-glucuronide (cyclosporine) [cytosol] + H+ [cytosol]. Glucuronate transport in via proton symport AM1c-glucuronide (cyclosporine), no gene assigned.
- N-(4-Hydroxyphenyl)Propanamide Glucuronide (AM5 Glucuronide) [extracellular space] + H+ [extracellular space] => N-(4-Hydroxyphenyl)Propanamide Glucuronide (AM5 Glucuronide) [cytosol] + H+ [cytosol]. Glucuronate transport in via proton symport N-(4-Hydroxyphenyl)Propanamide Glucuronide (AM5 Glucuronide), no gene assigned.
- N-(4-Hydroxyphenyl)Propanamide (AM5) [cytosol] => N-(4-Hydroxyphenyl)Propanamide (AM5) [extracellular space]. beta-glucuronidase reaction product export N-(4-Hydroxyphenyl)Propanamide (AM5), no gene assigned.
- Desmethylnoralfentanil Glucuronide (AM6 Glucuronide) [extracellular space] + H+ [extracellular space] => Desmethylnoralfentanil Glucuronide (AM6 Glucuronide) [cytosol] + H+ [cytosol]. Glucuronate transport in via proton symport Desmethylnoralfentanil Glucuronide (AM6 Glucuronide), no gene assigned.
- Desmethylnoralfentanil (AM6) [cytosol] => Desmethylnoralfentanil (AM6) [extracellular space]. beta-glucuronidase reaction product export Desmethylnoralfentanil (AM6), no gene assigned.
- Carboxylamiodarone Glucuronide (M19) [extracellular space] + H+ [extracellular space] => Carboxylamiodarone Glucuronide (M19) [cytosol] + H+ [cytosol]. Glucuronate transport in via proton symport Carboxylamiodarone Glucuronide (M19), no gene assigned.
- Carboxylamiodarone (M12) [cytosol] => Carboxylamiodarone (M12) [extracellular space]. beta-glucuronidase reaction product export Carboxylamiodarone (M12), no gene assigned.
- Amiodarone Glucuronide (M16) [extracellular space] + H+ [extracellular space] => Amiodarone Glucuronide (M16) [cytosol] + H+ [cytosol]. Glucuronate transport in via proton symport Amiodarone Glucuronide (M16), no gene assigned.
- Amiodarone [cytosol] => Amiodarone [extracellular space]. beta-glucuronidase reaction product export Amiodarone, no gene assigned.
- Amantadine M6 Glucuronide [extracellular space] + H+ [extracellular space] => Amantadine M6 Glucuronide [cytosol] + H+ [cytosol]. Glucuronate transport in via proton symport Amantadine M6 Glucuronide, no gene assigned.
- Oxidation Product Of M3 M6 [cytosol] => Oxidation Product Of M3 M6 [extracellular space]. beta-glucuronidase reaction product export Oxidation Product Of M3 M6, no gene assigned.
- 4-Aminobenzoylglycine Glucuronide [extracellular space] + H+ [extracellular space] => 4-Aminobenzoylglycine Glucuronide [cytosol] + H+ [cytosol]. Glucuronate transport in via proton symport 4-Aminobenzoylglycine Glucuronide, no gene assigned.
- 4-Aminobenzoylglycine [cytosol] => 4-Aminobenzoylglycine [extracellular space]. beta-glucuronidase reaction product export 4-Aminobenzoylglycine, no gene assigned.
- Arbutin [extracellular space] + Phosphoenolpyruvate [cytosol] => Arbutin 6-phosphate [cytosol] + Pyruvate [cytosol]. arbutin transport via PEP:Pyr PTS, encoded by unknown gene and (SAG0145_RS218590 or SAG0145_RS216660) and SAG0145_RS214555 and (SAG0145_RS216660 or SAG0145_RS218590) and (SAG0145_RS216660 or SAG0145_RS218590). MetaNetX MNXR27756.
- L-arabinose [extracellular space] + ATP [cytosol] + H2O [cytosol] => ADP [cytosol] + L-arabinose [cytosol] + H+ [cytosol] + phosphate [cytosol]. L-arabinose transport via ABC system (EC 3.6.3.17), encoded by unknown genes and SAG0145_RS217380) or SAG0145_RS213050. MetaNetX MNXR774.
- L-arginine [extracellular space] + H+ [extracellular space] => L-arginine [cytosol] + H+ [cytosol]. L arginine transport in via proton symport, no gene assigned. MetaNetX MNXR786.
- L-arginine [extracellular space] + Ornithine [cytosol] <=> L-arginine [cytosol] + Ornithine [extracellular space]. Y+Lat2 Utilized Transport, encoded by SAG0145_RS213720 or SAG0145_RS219270. MetaNetX MNXR30738.
- Arsenobetaine [extracellular space] + ATP [cytosol] + H2O [cytosol] => ADP [cytosol] + Arsenobetaine [cytosol] + H+ [cytosol] + phosphate [cytosol]. arsenobetaine transport in via ABC system, encoded by SAG0145_RS220355 and SAG0145_RS220350 and SAG0145_RS220355. MetaNetX MNXR79898.
- Arsenobetaine [extracellular space] + H+ [extracellular space] <=> Arsenobetaine [cytosol] + H+ [cytosol]. arsenobetaine transport in via proton symport, encoded by SAG0145_RS219525. MetaNetX MNXR79899.
- L-aspartate [extracellular space] + H+ [extracellular space] <=> L-aspartate [cytosol] + H+ [cytosol]. L-aspartate reversible transport via proton symport, no gene assigned. MetaNetX MNXR873.
- atorvastatin-acid [cytosol] => atorvastatin-acid [extracellular space]. beta-glucuronidase reaction product export atorvastatin-acid, no gene assigned.
- atorvastatin-acyl-glucuronide / G2 [extracellular space] + H+ [extracellular space] => atorvastatin-acyl-glucuronide / G2 [cytosol] + H+ [cytosol]. Glucuronate transport in via proton symport atorvastatin-acyl-glucuronide / G2, no gene assigned.
- atorvastatin-ether-glucuronide -G1 [extracellular space] + H+ [extracellular space] => atorvastatin-ether-glucuronide -G1 [cytosol] + H+ [cytosol]. Glucuronate transport in via proton symport atorvastatin-ether-glucuronide -G1, no gene assigned.
- atorvastatin-lactone-ether-glucuronide / G3 [extracellular space] + H+ [extracellular space] => atorvastatin-lactone-ether-glucuronide / G3 [cytosol] + H+ [cytosol]. Glucuronate transport in via proton symport atorvastatin-lactone-ether-glucuronide / G3, no gene assigned.
- atorvastatin-lactone [cytosol] => atorvastatin-lactone [extracellular space]. beta-glucuronidase reaction product export atorvastatin-lactone, no gene assigned.
- Bis-(P-Hydroxy-Phenyl)-Pyridyl-2-Methane Glucuronide [extracellular space] + H+ [extracellular space] => Bis-(P-Hydroxy-Phenyl)-Pyridyl-2-Methane Glucuronide [cytosol] + H+ [cytosol]. Glucuronate transport in via proton symport Bis-(P-Hydroxy-Phenyl)-Pyridyl-2-Methane Glucuronide, no gene assigned.
- (Bis-(P-Hydroxyphenyl)-Pyridyl-2-Methane [cytosol] => (Bis-(P-Hydroxyphenyl)-Pyridyl-2-Methane [extracellular space]. beta-glucuronidase reaction product export (Bis-(P-Hydroxyphenyl)-Pyridyl-2-Methane, no gene assigned.
- BILR 355 [cytosol] => BILR 355 [extracellular space]. beta-glucuronidase reaction product export BILR 355, no gene assigned.
- BILR M10 [extracellular space] + H+ [extracellular space] => BILR M10 [cytosol] + H+ [cytosol]. Glucuronate transport in via proton symport BILR M10, no gene assigned.
- BILR M12 [extracellular space] + H+ [extracellular space] => BILR M12 [cytosol] + H+ [cytosol]. Glucuronate transport in via proton symport BILR M12, no gene assigned.
- BILR M14 [cytosol] => BILR M14 [extracellular space]. beta-glucuronidase reaction product export BILR M14, no gene assigned.
- BILR M15 [extracellular space] + H+ [extracellular space] => BILR M15 [cytosol] + H+ [cytosol]. Glucuronate transport in via proton symport BILR M15, no gene assigned.
- BILR M16 [extracellular space] + H+ [extracellular space] => BILR M16 [cytosol] + H+ [cytosol]. Glucuronate transport in via proton symport BILR M16, no gene assigned.
- BILR M7 [cytosol] => BILR M7 [extracellular space]. beta-glucuronidase reaction product export BILR M7, no gene assigned.
- Bosentan Glucuronide [extracellular space] + H+ [extracellular space] => Bosentan Glucuronide [cytosol] + H+ [cytosol]. Glucuronate transport in via proton symport Bosentan Glucuronide, no gene assigned.
- Bosentan [cytosol] => Bosentan [extracellular space]. beta-glucuronidase reaction product export Bosentan, no gene assigned.
- ATP [cytosol] + Biotin [extracellular space] + H2O [cytosol] => ADP [cytosol] + Biotin [cytosol] + H+ [cytosol] + phosphate [cytosol]. Biotin transport via ABC system, encoded by SAG0145_RS220080 or SAG0145_RS217545. MetaNetX MNXR27598.
- Benzoic Acid Glucuronide [extracellular space] + H+ [extracellular space] => Benzoic Acid Glucuronide [cytosol] + H+ [cytosol]. Glucuronate transport in via proton symport Benzoic Acid Glucuronide, no gene assigned.
- benzoate [cytosol] => benzoate [extracellular space]. beta-glucuronidase reaction product export Benzoate, no gene assigned.
- S-carboxy ibuprofen glucuronide [extracellular space] + H+ [extracellular space] => S-carboxy ibuprofen glucuronide [cytosol] + H+ [cytosol]. Glucuronate transport in via proton symport (in),S-carboxy ibuprofen glucuronide, no gene assigned.
- S-carboxy ibuprofen [cytosol] => S-carboxy ibuprofen [extracellular space]. beta-glucuronidase reaction product export,S-carboxy ibuprofen, no gene assigned.
- calcium(2+) [extracellular space] + H+ [cytosol] => calcium(2+) [cytosol] + H+ [extracellular space]. Calcium transport via proton antiport, irreversible, no gene assigned. MetaNetX MNXR1036.
- Carbamazepine Glucuronide [extracellular space] + H+ [extracellular space] => Carbamazepine Glucuronide [cytosol] + H+ [cytosol]. Glucuronate transport in via proton symport Carbamazepine Glucuronide, no gene assigned.
- Carbamazepine [cytosol] => Carbamazepine [extracellular space]. beta-glucuronidase reaction product export Carbamazepine, no gene assigned.
- CD6168 Glucuronide [extracellular space] + H+ [extracellular space] => CD6168 Glucuronide [cytosol] + H+ [cytosol]. Glucuronate transport in via proton symport CD6168 Glucuronide, no gene assigned.
- CD6168 [cytosol] => CD6168 [extracellular space]. beta-glucuronidase reaction product export CD6168, no gene assigned.
- cellobiose [extracellular space] + Phosphoenolpyruvate [cytosol] => 6-Phospho-beta-D-glucosyl-(1,4)-D-glucose [cytosol] + Pyruvate [cytosol]. cellobiose transport via PEPPyr PTS, encoded by (SAG0145_RS216430 and SAG0145_RS216440) or SAG0145_RS216435. MetaNetX MNXR66727.
- ATP [cytosol] + L-cysteinylglycine [extracellular space] + H2O [cytosol] => ADP [cytosol] + L-cysteinylglycine [cytosol] + H+ [cytosol] + phosphate [cytosol]. L-cysteinylglycine transport via ABC system, encoded by SAG0145_RS216380 or (SAG0145_RS216370 or SAG0145_RS215780) or (SAG0145_RS215775 or SAG0145_RS216375) or (SAG0145_RS216360 or SAG0145_RS212025). MetaNetX MNXR1130.
- Chloramphenicol 3-Glucuronide [extracellular space] + H+ [extracellular space] => Chloramphenicol 3-Glucuronide [cytosol] + H+ [cytosol]. Glucuronate transport in via proton symport Chloramphenicol 3-Glucuronide, no gene assigned.
- Chloramphenicol [cytosol] => Chloramphenicol [extracellular space]. beta-glucuronidase reaction product export Chloramphenicol, no gene assigned.
- ATP [cytosol] + Choline [extracellular space] + H2O [cytosol] => ADP [cytosol] + Choline [cytosol] + H+ [cytosol] + phosphate [cytosol]. choline transport via ABC system, encoded by SAG0145_RS215120 and SAG0145_RS215125 and SAG0145_RS215115 and SAG0145_RS215130. MetaNetX MNXR1145.
- ATP [cytosol] + Choline sulfate [extracellular space] + H2O [cytosol] => ADP [cytosol] + Choline sulfate [cytosol] + H+ [cytosol] + phosphate [cytosol]. Choline ABC transport, encoded by SAG0145_RS215125 and SAG0145_RS215120 and SAG0145_RS215130 and SAG0145_RS215115. MetaNetX MNXR1157.
- Carboxycelecoxib Glucuronide [extracellular space] + H+ [extracellular space] => Carboxycelecoxib Glucuronide [cytosol] + H+ [cytosol]. Glucuronate transport in via proton symport Carboxycelecoxib Glucuronide, no gene assigned.
- Carboxycelecoxib [cytosol] => Carboxycelecoxib [extracellular space]. beta-glucuronidase reaction product export Carboxycelecoxib, no gene assigned.
- Celecoxib Glucuronide [extracellular space] + H+ [extracellular space] => Celecoxib Glucuronide [cytosol] + H+ [cytosol]. Glucuronate transport in via proton symport Celecoxib Glucuronide, no gene assigned.
- Celecoxib [cytosol] => Celecoxib [extracellular space]. beta-glucuronidase reaction product export Celecoxib, no gene assigned.
- Clopidogrel Carboxylic Acid [cytosol] => Clopidogrel Carboxylic Acid [extracellular space]. beta-glucuronidase reaction product export Clopidogrel Carboxylic Acid, no gene assigned.
- Clopidogrel Acyl-Beta-D-Glucuronide [extracellular space] + H+ [extracellular space] => Clopidogrel Acyl-Beta-D-Glucuronide [cytosol] + H+ [cytosol]. Glucuronate transport in via proton symport Clopidogrel Acyl-Beta-D-Glucuronide, no gene assigned.
- CO2 [extracellular space] <=> CO2 [cytosol]. CO2 Transporter via Diffusion, no gene assigned. MetaNetX MNXR96810.
- Co2+ [cytosol] <=> Co2+ [extracellular space]. cobalt transport in/out via permease (no H+), encoded by SAG0145_RS214810 or SAG0145_RS211330 or SAG0145_RS217475. MetaNetX MNXR82021.
- ATP [cytosol] + L-Carnitine [extracellular space] + H2O [cytosol] => ADP [cytosol] + L-Carnitine [cytosol] + H+ [cytosol] + phosphate [cytosol]. L-carnitine transport via ABC system, encoded by SAG0145_RS215115 and SAG0145_RS215130 and SAG0145_RS215125 and SAG0145_RS215120. MetaNetX MNXR93923.
- cerivastatin-M1 [cytosol] => cerivastatin-M1 [extracellular space]. beta-glucuronidase reaction product export cerivastatin-M1, no gene assigned.
- cerivastatin-M23 [cytosol] => cerivastatin-M23 [extracellular space]. beta-glucuronidase reaction product export cerivastatin-M23, no gene assigned.
- ATP [cytosol] + crotonobetaine [extracellular space] + H2O [cytosol] => ADP [cytosol] + crotonobetaine [cytosol] + H+ [cytosol] + phosphate [cytosol]. Crotono-betaine ABC transport, encoded by SAG0145_RS220350 and SAG0145_RS220355 and SAG0145_RS220355. MetaNetX MNXR1315.
- cerivastatin-M1-glucuronide [extracellular space] + H+ [extracellular space] => cerivastatin-M1-glucuronide [cytosol] + H+ [cytosol]. Glucuronate transport in via proton symport cerivastatin-M1-glucuronide, no gene assigned.
- cerivastatin-M23-glucuronide [extracellular space] + H+ [extracellular space] => cerivastatin-M23-glucuronide [cytosol] + H+ [cytosol]. Glucuronate transport in via proton symport cerivastatin-M23-glucuronide, no gene assigned.
- ATP [cytosol] + L-cysteine [extracellular space] + H2O [cytosol] => ADP [cytosol] + L-cysteine [cytosol] + H+ [cytosol] + phosphate [cytosol]. L-cysteine transport via ABC system (EC 3.6.3.21), encoded by SAG0145_RS216620 or SAG0145_RS211625 or SAG0145_RS211775. MetaNetX MNXR1366.
- Deaminated Amiodarone Glucuronide (M14) [extracellular space] + H+ [extracellular space] => Deaminated Amiodarone Glucuronide (M14) [cytosol] + H+ [cytosol]. Glucuronate transport in via proton symport Deaminated Amiodarone Glucuronide (M14), no gene assigned.